One subsystem of target_model_Cluster36_t1pks_otherks (kaist-sbml/gem), a genome-scale metabolic model of an organism or community that the file does not name: 4 reactions and 1 gene.

reaction | equation | compartment | EC | gene rule | PMID
1,3,4,6-tetrachloro-1,4-cyclohexadiene chlorohydrolase | 1,3,4,6-Tetrachloro-1,4-cyclohexadiene + H2O <-> 2,4,5-Trichloro-2,5-cyclohexadiene-1-ol + Chloride + H+ | cytoplasm | - | SAP1_RS24755 | -
rxn03671 | H2O + 2,4,5-Trichloro-2,5-cyclohexadiene-1-ol <-> 2,5-Dichloro-2,5-cyclohexadiene-1,4-diol + H+ + Chloride | cytoplasm | - | SAP1_RS24755 | -
beta-hexachlorocyclohexane halidohydrolase | H2O + beta-1,2,3,4,5,6-Hexachlorocyclohexane <-> beta-2,3,4,5,6-Pentachlorocyclohexanol + H+ + Chloride | cytoplasm | - | SAP1_RS24755 | -
beta-2,3,4,5,6-Pentachlorocyclohexanol halidohydrolase | H2O + beta-2,3,4,5,6-Pentachlorocyclohexanol <-> beta-2,3,5,6-Tetrachloro-1,4-cyclohexanediol + H+ + Chloride | cytoplasm | - | SAP1_RS24755 | -

Subsystem: Chlorocyclohexane and chlorobenzene degradation